A KEGG organism pathway
Organism: Alteromonas stellipolaris LMG 21856 (Prokaryotes > Bacteria > other Gammaproteobacteria > Alteromonas)
Genes are placed on KEGG's reference pathway by orthology. The organism may not use every step.

[Reaction sequence 1]
1. Sulfate <=> Adenylyl sulfate. ATP + Sulfate <=> Diphosphate + Adenylyl sulfate (R00529, EC 2.7.7.4). Catalysed by sulfate adenylyltransferase subunit 1: AOR13_2290; sulfate adenylyltransferase subunit 2: AOR13_2287.
2. Adenylyl sulfate => 3'-Phosphoadenylyl sulfate. ATP + Adenylyl sulfate <=> ADP + 3'-Phosphoadenylyl sulfate (R00509, EC 2.7.1.25). Catalysed by adenylylsulfate kinase: AOR13_2288.
3. 3'-Phosphoadenylyl sulfate => Sulfite. Thioredoxin + 3'-Phosphoadenylyl sulfate <=> Thioredoxin disulfide + Sulfite + Adenosine 3',5'-bisphosphate (R02021, EC 1.8.4.8). Catalysed by phosphoadenosine phosphosulfate reductase: AOR13_120.
4. Sulfite <=> Hydrogen sulfide. Hydrogen sulfide + 3 NADP+ + 3 H2O <=> Sulfite + 3 NADPH + 3 H+ (R00858, EC 1.8.1.2). Catalysed by sulfite reductase (NADPH) flavoprotein alpha-component: AOR13_118, AOR13_3917; sulfite reductase (NADPH) hemoprotein beta-component: AOR13_119.

[Reaction sequence 2]
1. L-Serine => O-Acetyl-L-serine. L-Serine + Acetyl-CoA <=> O-Acetyl-L-serine + CoA (R00586, EC 2.3.1.30). Catalysed by serine O-acetyltransferase: AOR13_3309, AOR13_738, AOR13_774.
2. O-Acetyl-L-serine + Hydrogen sulfide => L-Cysteine. O-Acetyl-L-serine + Hydrogen sulfide <=> L-Cysteine + Acetate (R00897, EC 2.5.1.47). Catalysed by cysteine synthase: AOR13_1674, AOR13_3995.

[Further reactions]
  3-(Methylthio)propanoyl-CoA => 3-(Methylthio)acryloyl-CoA. 3-(Methylthio)propanoyl-CoA + Acceptor <=> 3-(Methylthio)acryloyl-CoA + Reduced acceptor (R11130, EC 1.3.99.41). Catalysed by 3-(methylsulfanyl)propanoyl-CoA dehydrogenase: AOR13_1283, AOR13_2830.
  3'-Phosphoadenylyl sulfate => Adenylyl sulfate. 3'-Phosphoadenylyl sulfate + H2O <=> Adenylyl sulfate + Orthophosphate (R00508, EC 3.1.3.7). Catalysed by 3'(2'), 5'-bisphosphate nucleotidase: AOR13_2289, AOR13_3642.
  Sulfite => Sulfate. Sulfite + Oxygen + H2O <=> Sulfate + Hydrogen peroxide (R00533, EC 1.8.3.1). Catalysed by sulfite oxidase: AOR13_3811.
  Thiosulfate => Sulfite. Thiosulfate + Cyanide ion <=> Sulfite + Thiocyanate (R01931, EC 2.8.1.1). Catalysed by thiosulfate/3-mercaptopyruvate sulfurtransferase: AOR13_1556; thiosulfate sulfurtransferase: AOR13_3448.
  L-Homoserine => O-Succinyl-L-homoserine. Succinyl-CoA + L-Homoserine <=> CoA + O-Succinyl-L-homoserine (R01777, EC 2.3.1.46). Catalysed by homoserine O-acetyltransferase/O-succinyltransferase: AOR13_2099; homoserine O-succinyltransferase/O-acetyltransferase: AOR13_2434.

[Other genes on the map]
  AOR13_1533: Cytochrome c family protein

Name of this pathway: Sulfur metabolism - Alteromonas stellipolaris LMG 21856
KEGG pathway asp00920
Class: Metabolism > Energy metabolism

[Modules complete in this genome]
  Cysteine biosynthesis, serine => cysteine (M00021)
  Assimilatory sulfate reduction, sulfate => H2S (M00176)
